L-isoleucine degradation II in an organism or community that the file does not name
Subsystem of filtered-Reactions.tbl (DriesClose/Validation-PaRMMoSaHN), a genome-scale metabolic model of an organism or community that the file does not name. It holds 20 reactions and 7 genes.

- NAD + Ethanol <-> H+ + NADH + Acetaldehyde in the cytosol. Ethanol:NAD+ oxidoreductase (EC 1.1.1.1), encoded by OCPOBL_06535 or OCPOBL_15640. KEGG R00754; MetaNetX MNXR95725.
- NAD + Glycerol <-> H+ + NADH + D-Glyceraldehyde in the cytosol. Glycerol:NAD+ oxidoreductase (EC 1.1.1.1), encoded by OCPOBL_06535 or OCPOBL_15640 or OCPOBL_23490. KEGG R01036; MetaNetX MNXR95709.
- 2-Oxoglutarate + L-Leucine <-> L-Glutamate + 4MOP in the cytosol. L-Leucine:2-oxoglutarate aminotransferase (EC 2.6.1.42), encoded by OCPOBL_25670. KEGG R01090; MetaNetX MNXR96229.
- 2-Oxoglutarate + L-Valine <-> L-Glutamate + 3-Methyl-2-oxobutanoate in the cytosol. L-Valine:2-oxoglutarate aminotransferase (EC 2.6.1.42), encoded by OCPOBL_25670. KEGG R01214; MetaNetX MNXR96230.
- 2-Oxoglutarate + L-Isoleucine <-> L-Glutamate + 3MOP in the cytosol. L-Isoleucine:2-oxoglutarate aminotransferase (EC 2.6.1.42), encoded by OCPOBL_25670. KEGG R02199; MetaNetX MNXR96228.
- NAD + Retinol <-> H+ + NADH + Retinal in the cytosol. Retinol:NAD+ oxidoreductase (EC 1.1.1.1), encoded by OCPOBL_06535 or OCPOBL_15640. KEGG R02124; MetaNetX MNXR103439.
- H+ + NADH + Propanal <-> NAD + Optal in the cytosol. Propane-1,3-diol:NAD+ 1-oxidoreductase (EC 1.1.1.1), encoded by OCPOBL_06535 or OCPOBL_10960 or OCPOBL_14770 or OCPOBL_15640 or OCPOBL_18875. KEGG R02377; MetaNetX MNXR95727.
- NAD + 2-phenylethanol <-> H+ + NADH + alpha-Tolualdehyde in the cytosol. Phenylethylalcohol:NAD+ oxidoreductase (EC 1.1.1.1), encoded by OCPOBL_06535 or OCPOBL_15640. KEGG R02611; MetaNetX MNXR95722.
- NAD + Tyrosol <-> H+ + NADH + 4-Hydroxyphenylacetaldehyde in the cytosol. 4-Hydroxyphenylethanol:NAD+ oxidoreductase (EC 1.1.1.1), encoded by OCPOBL_06535 or OCPOBL_15640. KEGG R04304; MetaNetX MNXR108795.
- NAD + 5beta-Cholestane-3alpha,7alpha,26-triol <-> H+ + NADH + 3alpha,7alpha-Dihydroxy-5beta-cholestan-26-al in the cytosol. rxn03282 (EC 1.1.1.1), encoded by OCPOBL_06535 or OCPOBL_15640. KEGG R04805; MetaNetX MNXR109129.
- NAD + 3,4-Dihydroxyphenylethyleneglycol <-> H+ + NADH + 3,4-Dihydroxymandelaldehyde in the cytosol. 3,4-Dihydroxyphenylethyleneglycol:NAD+ oxidoreductase (EC 1.1.1.1), encoded by OCPOBL_06535 or OCPOBL_15640. KEGG R04880; MetaNetX MNXR94833.
- NAD + Isoamyl alcohol <-> H+ + NADH + 3-Methylbutanal in the cytosol. 3-Methylbutanol:NAD(P) oxidoreductase (EC 1.1.1.1), encoded by OCPOBL_06535 or OCPOBL_15640. MetaNetX MNXR95720.
- NAD + 1-Naphthalenemethanol <-> H+ + NADH + 1-Naphthaldehyde in the cytosol. 1-hydroxymethylnaphthalene:NAD+ oxidoreductase (EC 1.1.1.1), encoded by OCPOBL_06535 or OCPOBL_15640. KEGG R06917; MetaNetX MNXR110642.
- NAD + (2-Naphthyl)methanol <-> H+ + NADH + 2-Naphthaldehyde in the cytosol. (2-naphthyl)methanol:NAD+ oxidoreductase (EC 1.1.1.1), encoded by OCPOBL_06535 or OCPOBL_15640. KEGG R06927; MetaNetX MNXR110652.
- H+ + NADH + Chloral hydrate -> H2O + NAD + Trichloroethanol in the cytosol. Trichloroethanol:NAD+ oxidoreductase (EC 1.1.1.1), encoded by OCPOBL_06535 or OCPOBL_15640. KEGG R07105; MetaNetX MNXR110813.
- H+ + NADH + Aldophosphamide <-> NAD + Alcophosphamide in the cytosol. alcophosphamide:NAD+ oxidoreductase (EC 1.1.1.1), encoded by OCPOBL_06535 or OCPOBL_15640. KEGG R08281; MetaNetX MNXR111836.
- NAD + 2-Phenyl-1,3-propanediol monocarbamate <-> H+ + NADH + 3-Carbamoyl-2-phenylpropionaldehyde in the cytosol. 2-phenyl-1,3-propanediol monocarbamate:NAD+ oxidoreductase (EC 1.1.1.1), encoded by OCPOBL_06535 or OCPOBL_15640. KEGG R08306; MetaNetX MNXR111858.
- NAD + 4-Hydroxy-5-phenyltetrahydro-1,3-oxazin-2-one <-> H+ + NADH + 5-Phenyl-1,3-oxazinane-2,4-dione in the cytosol. 4-hydroxy-5-phenyltetrahydro-1,3-oxazin-2-one:NAD+ oxidoreductase (EC 1.1.1.1), encoded by OCPOBL_06535 or OCPOBL_15640. KEGG R08310; MetaNetX MNXR111862.
- NAD + trans-3-Chloro-2-propene-1-ol <-> H+ + NADH + 3-Chloroallyl aldehyde in the cytosol. trans-3-Chloro-2-propene-1-ol:NAD+ oxidoreductase (EC 1.1.1.1), encoded by OCPOBL_06535 or OCPOBL_15640. KEGG R05233; MetaNetX MNXR109409.
- NAD + cis-3-Chloro-2-propene-1-ol <-> H+ + NADH + cis-3-Chloroallyl aldehyde in the cytosol. cis-3-Chloro-2-propene-1-ol:NAD+ oxidoreductase (EC 1.1.1.1), encoded by OCPOBL_06535 or OCPOBL_15640. KEGG R05234; MetaNetX MNXR109410.